One subsystem of The Consensus Genome-Scale Metabolic Model of Yeast (hongzhonglu/digital_cell_course), a genome-scale metabolic model of Saccharomyces cerevisiae S288C: 6 reactions and 1 gene.

reaction | equation | compartment | EC | gene rule | PMID
leukotriene A4 hydrolase | H2O + leukotriene A4 <=> (5S,6S)-di-HETE | cytoplasm | 3.3.2.6 | LAP2 [YNL045W] | 11601994
leukotriene A4 hydrolase | H2O + leukotriene A4 <=> (5S,6S)-di-HETE | nucleus | 3.3.2.6 | LAP2 [YNL045W] | 11601994
leukotriene A4 hydrolase | H2O + leukotriene A4 <=> Delta(6)-trans,Delta(8)-cis-leukotriene B4 | cytoplasm | 3.3.2.6 | LAP2 [YNL045W] | 11601994
leukotriene A4 hydrolase | H2O + leukotriene A4 <=> Delta(6)-trans,Delta(8)-cis-leukotriene B4 | nucleus | 3.3.2.6 | LAP2 [YNL045W] | 11601994
leukotriene A4 hydrolase | H2O + leukotriene A4 <=> leukotriene B4 | cytoplasm | 3.3.2.6 | LAP2 [YNL045W] | 11601994
leukotriene A4 hydrolase | H2O + leukotriene A4 <=> leukotriene B4 | nucleus | 3.3.2.6 | LAP2 [YNL045W] | 11601994

Subsystem: Arachidonic acid metabolism